De Novo Triacylglycerol Biosynthesis TG(18:4(6Z,9Z,12Z,15Z)/18:4(6Z,9Z,12Z,15Z)/22:5(7Z,10Z,13Z,16Z,19Z)) (SMP0076025, PW077041)

Organism: Bos taurus
Category: Metabolic

Summary
A triglyceride (TG, triacylglycerol, TAG, or triacylglyceride) is an ester derived from glycerol and three fatty acids. Triglycerides are the main constituents of body fat in humans and other animals, as well as vegetable fat. They are also present in the blood to enable the bidirectional transference of adipose fat and blood glucose from the liver, and are a major component of human skin oils (Wikipedia). De novo biosynthesis of triglycerides is also known as the phosphatidic acid pathway, and it is mainly associated with the liver and adipose tissue. All membrane-localized enzymes are coloured dark green in the image. First, dihydroxyacetone phosphate (or glycerone phosphate) from glycolysis is used by the cytosolic enzyme glycerol-3-phosphate dehydrogenase [NAD(+)] to synthesize sn-glycerol 3-phosphate. Second, the mitochondrial outer membrane enzyme glycerol-3-phosphate acyltransferase esterifies an acyl-group to the sn-1 position of sn-glycerol 3-phosphate to form 1-acyl-sn-glycerol 3-phosphate (lysophosphatidic acid or LPA). The next three steps are localized to the endoplasmic reticulum membrane. The enzyme 1-acyl-sn-glycerol-3-phosphate acyltransferase converts LPA into phosphatidic acid (1,2-diacyl-sn-glycerol 3-phosphate) by esterifying an acyl-group to the sn-2 position of the glycerol backbone. Next, magnesium-dependent phosphatidate phosphatase catalyzes the conversion of phosphatidic acid into diacylglycerol. Last, the enzyme diacylglycerol O-acyltransferase synthesizes triacylglycerol from diacylglycerol and a fatty acyl-CoA.

Steps
1. NADH + Dihydroxyacetone phosphate + Hydrogen Ion => NAD + Glycerol 3-phosphate; enzyme: Glycerol-3-phosphate dehydrogenase [NAD(+)], cytoplasmic (GPD1)
2. Glycerol 3-phosphate + Stearidonoyl-CoA => Coenzyme A + LPA(18:4(6Z,9Z,12Z,15Z)/0:0); enzyme: Dihydroxyacetone phosphate acyltransferase (GNPAT)
3. Transport: LPA(18:4(6Z,9Z,12Z,15Z)/0:0) [Mitochondrial Outer Membrane] => LPA(18:4(6Z,9Z,12Z,15Z)/0:0) [Endoplasmic Reticulum Membrane]
4. LPA(18:4(6Z,9Z,12Z,15Z)/0:0) + Stearidonoyl-CoA => Coenzyme A + PA(18:4(6Z,9Z,12Z,15Z)/18:4(6Z,9Z,12Z,15Z)); enzyme: 1-acyl-sn-glycerol-3-phosphate acyltransferase alpha (AGPAT1)
5. Water + PA(18:4(6Z,9Z,12Z,15Z)/18:4(6Z,9Z,12Z,15Z)) => DG(18:4(6Z,9Z,12Z,15Z)/18:4(6Z,9Z,12Z,15Z)/0:0) + Phosphate; enzyme: Lipin 1 (LPIN1)
6. Clupanodonoyl-CoA + DG(18:4(6Z,9Z,12Z,15Z)/18:4(6Z,9Z,12Z,15Z)/0:0) => Coenzyme A + TG(18:4(6Z,9Z,12Z,15Z)/18:4(6Z,9Z,12Z,15Z)/22:5(7Z,10Z,13Z,16Z,19Z)); enzyme: Diacylglycerol O-acyltransferase 1 (DGAT1)

Linked pathways
Glycolysis via Dihydroxyacetone phosphate

Proteins
Glycerol-3-phosphate dehydrogenase [NAD(+)], cytoplasmic (GPD1, Q5EA88); Dihydroxyacetone phosphate acyltransferase (GNPAT, A4IF87); Lipin 1 (LPIN1, E1BPE8); Diacylglycerol O-acyltransferase 1 (DGAT1, Q8MK44); 1-acyl-sn-glycerol-3-phosphate acyltransferase alpha (AGPAT1, Q95JH2)

Metabolites
Clupanodonoyl-CoA; Coenzyme A; DG(18:4(6Z,9Z,12Z,15Z)/18:4(6Z,9Z,12Z,15Z)/0:0); Dihydroxyacetone phosphate; Glycerol 3-phosphate; Hydrogen Ion; LPA(18:4(6Z,9Z,12Z,15Z)/0:0); NAD; NADH; PA(18:4(6Z,9Z,12Z,15Z)/18:4(6Z,9Z,12Z,15Z)); Phosphate; Stearidonoyl-CoA; TG(18:4(6Z,9Z,12Z,15Z)/18:4(6Z,9Z,12Z,15Z)/22:5(7Z,10Z,13Z,16Z,19Z)); Water